# Carbon metabolism - Lysinibacillus sphaericus
KEGG pathway lsp01200
Organism: Lysinibacillus sphaericus (Prokaryotes > Bacteria > Bacilli > Lysinibacillus)
Derived from the reference map by orthology, which does not show that the pathway is active here.
Class: Pathway map

Carbon metabolism is the most basic aspect of life. This map presents an overall view of central carbon metabolism, where the number of carbons is shown for each compound denoted by a circle, excluding a cofactor (CoA, CoM, THF, or THMPT) that is replaced by an asterisk. The map contains carbon utilization pathways of glycolysis (map00010), pentose phosphate pathway (map00030), and citrate cycle (map00020), and six known carbon fixation pathways (map00710 and map00720) as well as some pathways of methane metabolism (map00680). The six carbon fixation pathways are: (1) reductive pentose phosphate cycle (Calvin cycle) in plants and cyanobacteria that perform oxygenic photosynthesis, (2) reductive citrate cycle in photosynthetic green sulfur bacteria and some chemolithoautotrophs, (3) 3-hydroxypropionate bi-cycle in photosynthetic green nonsulfur bacteria, two variants of 4-hydroxybutyrate pathways in Crenarchaeota called (4) hydroxypropionate-hydroxybutyrate cycle and (5) dicarboxylate-hydroxybutyrate cycle, and (6) reductive acetyl-CoA pathway in methanogenic bacteria.

Citrate cycle (TCA cycle, Krebs cycle) (module M00009, complete in this genome):
Step 1: Acetyl-CoA + Oxaloacetate <=> Citrate. Citrate + CoA <=> Acetyl-CoA + H2O + Oxaloacetate (R00351, EC 2.3.3.1). Catalysed by citrate synthase: Bsph_2971.
Step 2: Citrate => Isocitrate. Citrate <=> cis-Aconitate + H2O (R01325, EC 4.2.1.3). Catalysed by aconitate hydratase: Bsph_3053. Then: Isocitrate <=> cis-Aconitate + H2O (R01900, EC 4.2.1.3). Catalysed by aconitate hydratase: Bsph_3053. Alternatively: Citrate <=> Isocitrate (R01324, EC 4.2.1.3). Catalysed by aconitate hydratase: Bsph_3053.
Step 3: Isocitrate => 2-Oxoglutarate. Isocitrate + NADP+ <=> Oxalosuccinate + NADPH + H+ (R01899, EC 1.1.1.42). Catalysed by isocitrate dehydrogenase: Bsph_4121. Then: Oxalosuccinate <=> 2-Oxoglutarate + CO2 (R00268, EC 1.1.1.42). Catalysed by isocitrate dehydrogenase: Bsph_4121. Alternatively: Isocitrate + NADP+ <=> 2-Oxoglutarate + CO2 + NADPH + H+ (R00267, EC 1.1.1.42). Catalysed by isocitrate dehydrogenase: Bsph_4121.
Step 4: 2-Oxoglutarate + Enzyme N6-(lipoyl)lysine => [Dihydrolipoyllysine-residue succinyltransferase] S-succinyldihydrolipoyllysine. 2-Oxoglutarate + Thiamin diphosphate <=> 3-Carboxy-1-hydroxypropyl-ThPP + CO2 (R00621, EC 1.2.4.2). Catalysed by 2-oxoglutarate dehydrogenase E1 component: Bsph_2785. Then: 3-Carboxy-1-hydroxypropyl-ThPP + Enzyme N6-(lipoyl)lysine <=> [Dihydrolipoyllysine-residue succinyltransferase] S-succinyldihydrolipoyllysine + Thiamin diphosphate (R03316, EC 1.2.4.2). Catalysed by 2-oxoglutarate dehydrogenase E1 component: Bsph_2785. Alternatively: 2-Oxoglutarate + Enzyme N6-(lipoyl)lysine <=> [Dihydrolipoyllysine-residue succinyltransferase] S-succinyldihydrolipoyllysine + CO2 (R01700, EC 1.2.4.2). Catalysed by 2-oxoglutarate dehydrogenase E1 component: Bsph_2785.
Step 5: [Dihydrolipoyllysine-residue succinyltransferase] S-succinyldihydrolipoyllysine => Succinyl-CoA + Enzyme N6-(dihydrolipoyl)lysine. Succinyl-CoA + Enzyme N6-(dihydrolipoyl)lysine <=> CoA + [Dihydrolipoyllysine-residue succinyltransferase] S-succinyldihydrolipoyllysine (R02570, EC 2.3.1.61). Catalysed by 2-oxoglutarate dehydrogenase E2 component (dihydrolipoamide succinyltransferase): Bsph_2786.
Step 6: Enzyme N6-(dihydrolipoyl)lysine => Enzyme N6-(lipoyl)lysine. Enzyme N6-(dihydrolipoyl)lysine + NAD+ <=> Enzyme N6-(lipoyl)lysine + NADH + H+ (R07618, EC 1.8.1.4). Catalysed by dihydrolipoyl dehydrogenase: Bsph_1277, Bsph_1366, Bsph_3495.
Alternative to steps 4-5: 2-Oxoglutarate <=> Succinyl-CoA. 2 Reduced ferredoxin + Succinyl-CoA + CO2 + 2 H+ <=> 2 Oxidized ferredoxin + 2-Oxoglutarate + CoA (R01197, EC 1.2.7.11, 1.2.7.3). Catalysed by 2-oxoglutarate/2-oxoacid ferredoxin oxidoreductase subunit alpha: korA (Bsph_1641); 2-oxoglutarate/2-oxoacid ferredoxin oxidoreductase subunit beta: korB (Bsph_1642).
Step 7: Succinyl-CoA <=> Succinate. ATP + Succinate + CoA <=> ADP + Orthophosphate + Succinyl-CoA (R00405, EC 6.2.1.5). Catalysed by succinyl-CoA synthetase alpha subunit: Bsph_1538; succinyl-CoA synthetase beta subunit: Bsph_1537. Alternatively: Succinyl-CoA + Acetate <=> Acetyl-CoA + Succinate (R10343, EC 2.8.3.18). Catalysed by succinyl-CoA:acetate CoA-transferase: Bsph_0837, Bsph_4325.
Step 8: Succinate <=> Fumarate. Quinone + Succinate <=> Hydroquinone + Fumarate (R02164, EC 1.3.5.1). Catalysed by succinate dehydrogenase flavoprotein subunit: Bsph_4053; succinate dehydrogenase iron-sulfur subunit: Bsph_4052; succinate dehydrogenase cytochrome b subunit: Bsph_4054.
Step 9: Fumarate <=> (S)-Malate. (S)-Malate <=> Fumarate + H2O (R01082, EC 4.2.1.2). Catalysed by fumarate hydratase, class I: Bsph_0300; fumarate hydratase, class II: Bsph_2397.
Step 10: (S)-Malate => Oxaloacetate. (S)-Malate + NAD+ <=> Oxaloacetate + NADH + H+ (R00342, EC 1.1.1.37). Catalysed by malate dehydrogenase: Bsph_2109, Bsph_4120. Alternatively: (S)-Malate + Quinone <=> Oxaloacetate + Hydroquinone (R00361, EC 1.1.5.4). Catalysed by malate dehydrogenase (quinone): Bsph_4711.

Glycolysis, core module involving three-carbon compounds (module M00002, complete in this genome):
Step 1: Glycerone phosphate <=> D-Glyceraldehyde 3-phosphate. D-Glyceraldehyde 3-phosphate <=> Glycerone phosphate (R01015, EC 5.3.1.1). Catalysed by triosephosphate isomerase (TIM): Bsph_0466.
Step 2: D-Glyceraldehyde 3-phosphate <=> 3-Phospho-D-glyceroyl phosphate. D-Glyceraldehyde 3-phosphate + Orthophosphate + NAD+ <=> 3-Phospho-D-glyceroyl phosphate + NADH + H+ (R01061, EC 1.2.1.12). Catalysed by glyceraldehyde 3-phosphate dehydrogenase (phosphorylating): Bsph_0464.
Step 3: 3-Phospho-D-glyceroyl phosphate <=> 3-Phospho-D-glycerate. ATP + 3-Phospho-D-glycerate <=> ADP + 3-Phospho-D-glyceroyl phosphate (R01512, EC 2.7.2.3). Catalysed by phosphoglycerate kinase: Bsph_0465.
Step 4: 3-Phospho-D-glycerate <=> 2-Phospho-D-glycerate. 2-Phospho-D-glycerate <=> 3-Phospho-D-glycerate (R01518, EC 5.4.2.11, 5.4.2.12). Catalysed by 2,3-bisphosphoglycerate-dependent phosphoglycerate mutase: Bsph_2554, Bsph_2621, Bsph_2678, Bsph_4468; 2,3-bisphosphoglycerate-independent phosphoglycerate mutase: Bsph_0467.
Step 5: 2-Phospho-D-glycerate <=> Phosphoenolpyruvate. 2-Phospho-D-glycerate <=> Phosphoenolpyruvate + H2O (R00658, EC 4.2.1.11). Catalysed by enolase 1/2/3: Bsph_0468.
Step 6: Phosphoenolpyruvate => Pyruvate. ATP + Pyruvate <=> ADP + Phosphoenolpyruvate (R00200, EC 2.7.1.40). Catalysed by pyruvate kinase: Bsph_4126, Bsph_4127.

Pentose phosphate pathway, non-oxidative phase, fructose-6P => ribose-5P (module M00007, complete in this genome):
Step 1: D-Fructose 6-phosphate + D-Glyceraldehyde 3-phosphate <=> D-Erythrose 4-phosphate + D-Xylulose 5-phosphate (R01067, EC 2.2.1.1). Catalysed by transketolase: Bsph_1690.
Step 2: D-Erythrose 4-phosphate + D-Fructose 6-phosphate <=> Sedoheptulose 7-phosphate + D-Glyceraldehyde 3-phosphate. Sedoheptulose 7-phosphate + D-Glyceraldehyde 3-phosphate <=> D-Erythrose 4-phosphate + D-Fructose 6-phosphate (R08575, EC 2.2.1.2). Catalysed by transaldolase: Bsph_0983.
Step 3: Sedoheptulose 7-phosphate + D-Glyceraldehyde 3-phosphate <=> D-Ribose 5-phosphate + D-Xylulose 5-phosphate (R01641, EC 2.2.1.1). Catalysed by transketolase: Bsph_1690.
Step 4: D-Xylulose 5-phosphate <=> D-Ribulose 5-phosphate. D-Ribulose 5-phosphate <=> D-Xylulose 5-phosphate (R01529, EC 5.1.3.1). Catalysed by ribulose-phosphate 3-epimerase: Bsph_1495.
Step 5: D-Ribulose 5-phosphate <=> D-Ribose 5-phosphate. D-Ribose 5-phosphate <=> D-Ribulose 5-phosphate (R01056, EC 5.3.1.6). Catalysed by ribose 5-phosphate isomerase B: Bsph_1002.

Glyoxylate cycle (module M00012, complete in this genome):
Step 1: Acetyl-CoA + Oxaloacetate <=> Citrate. Reaction R00351 (Bsph_2971), as in step 1 of module M00009.
Step 2: Citrate => cis-Aconitate. Reaction R01325 (Bsph_3053), as in step 2 of module M00009.
Step 3: cis-Aconitate => Isocitrate. Reaction R01900 (Bsph_3053), as in step 2 of module M00009.
Step 4: Isocitrate => Glyoxylate. Isocitrate <=> Succinate + Glyoxylate (R00479, EC 4.1.3.1). Catalysed by isocitrate/methylisocitrate lyase: Bsph_0633.
Step 5: Acetyl-CoA + Glyoxylate <=> (S)-Malate. (S)-Malate + CoA <=> Acetyl-CoA + H2O + Glyoxylate (R00472, EC 2.3.3.9). Catalysed by malate synthase: Bsph_0634.
Step 6: (S)-Malate <=> Oxaloacetate. Reaction R00342 (Bsph_2109, Bsph_4120), as in step 10 of module M00009.

Glycine cleavage system (module M00621, complete in this genome):
Step 1: Glycine + Lipoylprotein <=> [Protein]-S8-aminomethyldihydrolipoyllysine + CO2 (R03425, EC 1.4.4.2). Catalysed by glycine cleavage system P protein (glycine dehydrogenase) subunit 1: Bsph_3608; glycine cleavage system P protein (glycine dehydrogenase) subunit 2: Bsph_3607.
Step 2: [Protein]-S8-aminomethyldihydrolipoyllysine + Tetrahydrofolate <=> Dihydrolipoylprotein + 5,10-Methylenetetrahydrofolate + Ammonia (R04125, EC 2.1.2.10). Catalysed by glycine cleavage system T protein (aminomethyltransferase): Bsph_3609.
Step 3: Dihydrolipoylprotein => Lipoylprotein. Dihydrolipoylprotein + NAD+ <=> Lipoylprotein + NADH + H+ (R03815, EC 1.8.1.4). Catalysed by dihydrolipoyl dehydrogenase: Bsph_1277, Bsph_1366, Bsph_3495.
Step 4: From the substrate of step 2: Glycine + Tetrahydrofolate => Ammonia + 5,10-Methylenetetrahydrofolate. Glycine + Tetrahydrofolate + NAD+ <=> 5,10-Methylenetetrahydrofolate + Ammonia + CO2 + NADH + H+ (R01221, EC 1.4.1.27). Catalysed by glycine cleavage system P protein (glycine dehydrogenase) subunit 1: Bsph_3608; glycine cleavage system P protein (glycine dehydrogenase) subunit 2: Bsph_3607; dihydrolipoyl dehydrogenase: Bsph_1277, Bsph_1366, Bsph_3495; glycine cleavage system T protein (aminomethyltransferase): Bsph_3609; glycine cleavage system H protein: Bsph_0537.

Serine biosynthesis, glycerate-3P => serine (module M00020, complete in this genome):
Step 1: 3-Phospho-D-glycerate => 3-Phosphonooxypyruvate. 3-Phospho-D-glycerate + NAD+ <=> 3-Phosphonooxypyruvate + NADH + H+ (R01513, EC 1.1.1.95). Catalysed by D-3-phosphoglycerate dehydrogenase / 2-oxoglutarate reductase: Bsph_0386.
Step 2: 3-Phosphonooxypyruvate => O-Phospho-L-serine. O-Phospho-L-serine + 2-Oxoglutarate <=> 3-Phosphonooxypyruvate + L-Glutamate (R04173, EC 2.6.1.52). Catalysed by phosphoserine aminotransferase: Bsph_3670.
Step 3: O-Phospho-L-serine => L-Serine. O-Phospho-L-serine + H2O <=> L-Serine + Orthophosphate (R00582, EC 3.1.3.3). Catalysed by phosphoserine phosphatase: Bsph_0385.

Cysteine biosynthesis, serine => cysteine (module M00021, complete in this genome):
Step 1: L-Serine => O-Acetyl-L-serine. L-Serine + Acetyl-CoA <=> O-Acetyl-L-serine + CoA (R00586, EC 2.3.1.30). Catalysed by serine O-acetyltransferase: Bsph_0875, Bsph_4643.
Step 2: O-Acetyl-L-serine + Hydrogen sulfide => L-Cysteine. O-Acetyl-L-serine + Hydrogen sulfide <=> L-Cysteine + Acetate (R00897, EC 2.5.1.47). Catalysed by cysteine synthase: Bsph_0093.

Reductive pentose phosphate cycle (Calvin cycle) (module M00165, partly present):
Step 1: CO2 + D-Ribulose 1,5-bisphosphate => 3-Phospho-D-glycerate. Reaction R00024. No gene is listed for this step.
Step 2: 3-Phospho-D-glycerate <=> 3-Phospho-D-glyceroyl phosphate. Reaction R01512 (Bsph_0465), as in step 3 of module M00002.
Step 3: 3-Phospho-D-glyceroyl phosphate <=> D-Glyceraldehyde 3-phosphate. Reaction R01061 (Bsph_0464), as in step 2 of module M00002.
Step 4: D-Glyceraldehyde 3-phosphate <=> Glycerone phosphate. Reaction R01015 (Bsph_0466), as in step 1 of module M00002.
Step 5: D-Glyceraldehyde 3-phosphate + Glycerone phosphate <=> D-Fructose 1,6-bisphosphate. D-Fructose 1,6-bisphosphate <=> Glycerone phosphate + D-Glyceraldehyde 3-phosphate (R01068, EC 4.1.2.13). Catalysed by fructose-bisphosphate aldolase, class II: Bsph_0982.
Step 6: D-Fructose 1,6-bisphosphate => D-Fructose 6-phosphate. D-Fructose 1,6-bisphosphate + H2O <=> D-Fructose 6-phosphate + Orthophosphate (R00762, EC 3.1.3.11). Catalysed by fructose-1,6-bisphosphatase II: Bsph_0985.
Step 7: D-Fructose 6-phosphate + D-Glyceraldehyde 3-phosphate <=> D-Erythrose 4-phosphate + D-Xylulose 5-phosphate. Reaction R01067 (Bsph_1690), as in step 1 of module M00007.
Step 8: D-Erythrose 4-phosphate + Glycerone phosphate => Sedoheptulose 1,7-bisphosphate. Sedoheptulose 1,7-bisphosphate <=> Glycerone phosphate + D-Erythrose 4-phosphate (R01829, EC 4.1.2.13). Catalysed by fructose-bisphosphate aldolase, class II: Bsph_0982.
Step 9: From the product of step 7: D-Erythrose 4-phosphate + D-Fructose 6-phosphate <=> Sedoheptulose 7-phosphate + D-Glyceraldehyde 3-phosphate. Reaction R08575 (Bsph_0983), as in step 2 of module M00007.
Step 10: From the product of step 8: Sedoheptulose 1,7-bisphosphate => Sedoheptulose 7-phosphate. Reaction R01845. No gene is listed for this step.
Step 11: Sedoheptulose 7-phosphate + D-Glyceraldehyde 3-phosphate <=> D-Ribose 5-phosphate + D-Xylulose 5-phosphate. Reaction R01641 (Bsph_1690), as in step 3 of module M00007.
Step 12: D-Ribose 5-phosphate <=> D-Ribulose 5-phosphate. Reaction R01056 (Bsph_1002), as in step 5 of module M00007.
Step 13: From the product of step 11: D-Xylulose 5-phosphate <=> D-Ribulose 5-phosphate. Reaction R01529 (Bsph_1495), as in step 4 of module M00007.
Step 14: D-Ribulose 5-phosphate => D-Ribulose 1,5-bisphosphate. Reaction R01523. No gene is listed for this step.

Reductive citrate cycle (Arnon-Buchanan cycle) (module M00173, partly present):
Step 1: Acetyl-CoA <=> Pyruvate. 2 Reduced ferredoxin + Acetyl-CoA + CO2 + 2 H+ <=> 2 Oxidized ferredoxin + Pyruvate + CoA (R01196, EC 1.2.7.11). Catalysed by 2-oxoglutarate/2-oxoacid ferredoxin oxidoreductase subunit alpha: korA; 2-oxoglutarate/2-oxoacid ferredoxin oxidoreductase subunit beta: korB.
Step 2: Pyruvate => Phosphoenolpyruvate. Reaction R00199 or R00206. No gene is listed for this step.
Step 3: Phosphoenolpyruvate => Oxaloacetate. Reaction R00345. No gene is listed for this step.
Alternative to steps 2-3: Pyruvate => Oxaloacetate. ATP + Pyruvate + HCO3- <=> ADP + Orthophosphate + Oxaloacetate (R00344, EC 6.4.1.1). Catalysed by pyruvate carboxylase: Bsph_1392.
Step 4: Oxaloacetate <=> (S)-Malate. Reaction R00342 (Bsph_2109, Bsph_4120), as in step 10 of module M00009.
Step 5: (S)-Malate <=> Fumarate. Reaction R01082 (Bsph_0300, Bsph_2397), as in step 9 of module M00009.
Step 6: Fumarate <=> Succinate. Reaction R02164 (Bsph_4053, Bsph_4052, Bsph_4054), as in step 8 of module M00009.
Step 7: Succinate <=> Succinyl-CoA. Reaction R00405 (Bsph_1538, Bsph_1537), as in step 7 of module M00009.
Step 8: Succinyl-CoA <=> 2-Oxoglutarate. Reaction R01197 (korA, korB), as in the alternative to steps 4-5 of module M00009.
Step 9: 2-Oxoglutarate <=> Isocitrate. Reaction R00267 (Bsph_4121), as in step 3 of module M00009.
Step 10: Isocitrate => cis-Aconitate. Reaction R01900 (Bsph_3053), as in step 2 of module M00009.
Step 11: cis-Aconitate => Citrate. Reaction R01325 (Bsph_3053), as in step 2 of module M00009.
Step 12: Citrate => (3S)-Citryl-CoA. Reaction R01322. No gene is listed for this step.
Step 13: (3S)-Citryl-CoA => Oxaloacetate + Acetyl-CoA. Reaction R00354. No gene is listed for this step.

Pentose phosphate pathway (Pentose phosphate cycle) (module M00004, partly present):
Step 1: beta-D-Glucose 6-phosphate => D-Glucono-1,5-lactone 6-phosphate. Reaction R02736 or R10907. No gene is listed for this step.
Step 2: D-Glucono-1,5-lactone 6-phosphate => 6-Phospho-D-gluconate. Reaction R02035. No gene is listed for this step.
Step 3: 6-Phospho-D-gluconate => D-Ribulose 5-phosphate. 6-Phospho-D-gluconate + NADP+ <=> D-Ribulose 5-phosphate + CO2 + NADPH + H+ (R01528, EC 1.1.1.44). Catalysed by 6-phosphogluconate dehydrogenase: Bsph_4720. Alternatively: 6-Phospho-D-gluconate + NAD+ <=> D-Ribulose 5-phosphate + CO2 + NADH + H+ (R10221, EC 1.1.1.343). Catalysed by 6-phosphogluconate dehydrogenase: Bsph_4720.
Step 4: D-Ribulose 5-phosphate <=> D-Xylulose 5-phosphate. Reaction R01529 (Bsph_1495), as in step 4 of module M00007.
Step 5: From the product of step 3: D-Ribulose 5-phosphate <=> D-Ribose 5-phosphate. Reaction R01056 (Bsph_1002), as in step 5 of module M00007.
Step 6: D-Ribose 5-phosphate + D-Xylulose 5-phosphate <=> Sedoheptulose 7-phosphate + D-Glyceraldehyde 3-phosphate. Reaction R01641 (Bsph_1690), as in step 3 of module M00007.
Step 7: Sedoheptulose 7-phosphate + D-Glyceraldehyde 3-phosphate <=> D-Erythrose 4-phosphate + D-Fructose 6-phosphate. Reaction R08575 (Bsph_0983), as in step 2 of module M00007.
Step 8: D-Erythrose 4-phosphate + D-Xylulose 5-phosphate <=> D-Fructose 6-phosphate + D-Glyceraldehyde 3-phosphate. Reaction R01067 (Bsph_1690), as in step 1 of module M00007.
Step 9: D-Fructose 6-phosphate <=> alpha-D-Glucose 6-phosphate. Reaction R13199. No gene is listed for this step.
Step 10: alpha-D-Glucose 6-phosphate => beta-D-Glucose 6-phosphate. Reaction R02739. No gene is listed for this step.

Methylcitrate cycle (module M00982, partly present):
Step 1: Oxaloacetate + Propanoyl-CoA <=> 2-Methylcitrate. Reaction R00931. No gene is listed for this step.
Step 2: 2-Methylcitrate => 2-Methyl-trans-aconitate. Reaction R11263. No gene is listed for this step.
Step 3: 2-Methyl-trans-aconitate => (Z)-But-2-ene-1,2,3-tricarboxylate. Reaction R11264. No gene is listed for this step.
Alternative to steps 2-3: 2-Methylcitrate => (Z)-But-2-ene-1,2,3-tricarboxylate. 2-Methylcitrate <=> (Z)-But-2-ene-1,2,3-tricarboxylate + H2O (R04424, EC 4.2.1.79). Catalysed by 2-methylcitrate dehydratase: Bsph_2970.
Step 4: (Z)-But-2-ene-1,2,3-tricarboxylate <=> (2S,3R)-3-Hydroxybutane-1,2,3-tricarboxylate. (2S,3R)-3-Hydroxybutane-1,2,3-tricarboxylate <=> (Z)-But-2-ene-1,2,3-tricarboxylate + H2O (R04425, EC 4.2.1.99). Catalysed by aconitate hydratase A / 2-methylisocitrate dehydratase: Bsph_3053.
Step 5: (2S,3R)-3-Hydroxybutane-1,2,3-tricarboxylate <=> Succinate. (2S,3R)-3-Hydroxybutane-1,2,3-tricarboxylate <=> Pyruvate + Succinate (R00409, EC 4.1.3.30). Catalysed by isocitrate/methylisocitrate lyase: Bsph_0633; methylisocitrate lyase: Bsph_2969.
Step 6: Succinate <=> Fumarate. Reaction R02164 (Bsph_4053, Bsph_4052, Bsph_4054), as in step 8 of module M00009.
Step 7: Fumarate <=> (S)-Malate. Reaction R01082 (Bsph_0300, Bsph_2397), as in step 9 of module M00009.
Step 8: (S)-Malate => Oxaloacetate. Reaction R00342 (Bsph_2109, Bsph_4120), as in step 10 of module M00009. Alternatively: Reaction R00361 (Bsph_4711), as in step 10 of module M00009.

Propanoyl-CoA metabolism, propanoyl-CoA => succinyl-CoA (module M00741, partly present):
Step 1: Propanoyl-CoA => (S)-Methylmalonyl-CoA. ATP + Propanoyl-CoA + HCO3- <=> ADP + Orthophosphate + (S)-Methylmalonyl-CoA (R01859, EC 6.4.1.3). Catalysed by propionyl-CoA carboxylase beta subunit: Bsph_3485.
Step 2: (S)-Methylmalonyl-CoA => (R)-Methylmalonyl-CoA. (R)-Methylmalonyl-CoA <=> (S)-Methylmalonyl-CoA (R02765, EC 5.1.99.1). Catalysed by methylmalonyl-CoA/ethylmalonyl-CoA epimerase: Bsph_3486.
Step 3: (R)-Methylmalonyl-CoA <=> Succinyl-CoA (R00833, EC 5.4.99.2). Catalysed by methylmalonyl-CoA mutase: Bsph_3490, Bsph_3491.

Further reactions:
Acetyl-CoA => Malonyl-CoA. ATP + Acetyl-CoA + HCO3- <=> ADP + Orthophosphate + Malonyl-CoA (R00742, EC 6.4.1.2). Catalysed by acetyl-CoA carboxylase, biotin carboxylase subunit: Bsph_0899, Bsph_3536; acetyl-CoA carboxylase carboxyl transferase subunit alpha: Bsph_2923, Bsph_4131; acetyl-CoA carboxylase carboxyl transferase subunit beta: accD (Bsph_2924), Bsph_4132; acetyl-CoA carboxylase biotin carboxyl carrier protein: Bsph_0900, Bsph_3537.
Crotonoyl-CoA <=> (S)-3-Hydroxybutanoyl-CoA. (S)-3-Hydroxybutanoyl-CoA <=> Crotonoyl-CoA + H2O (R03026, EC 4.2.1.150). Catalysed by short-chain-enoyl-CoA hydratase: Bsph_0902.
(S)-3-Hydroxybutanoyl-CoA <=> Acetoacetyl-CoA. (S)-3-Hydroxybutanoyl-CoA + NAD+ <=> Acetoacetyl-CoA + NADH + H+ (R01975, EC 1.1.1.35). Catalysed by 3-hydroxyacyl-CoA dehydrogenase: Bsph_0533.
Acetoacetyl-CoA <=> Acetyl-CoA. 2 Acetyl-CoA <=> CoA + Acetoacetyl-CoA (R00238, EC 2.3.1.9). Catalysed by acetyl-CoA C-acetyltransferase: Bsph_0971, Bsph_1701.
(2S)-Ethylmalonyl-CoA <=> (2R)-Ethylmalonyl-CoA (R09979, EC 5.1.99.1). Catalysed by methylmalonyl-CoA/ethylmalonyl-CoA epimerase: Bsph_3486.
alpha-D-Glucose => alpha-D-Glucose 6-phosphate. ATP + alpha-D-Glucose <=> ADP + alpha-D-Glucose 6-phosphate (R01786, EC 2.7.1.2). Catalysed by glucokinase: glcK (Bsph_1259).
Hydrogen peroxide => Oxygen. 2 Hydrogen peroxide <=> Oxygen + 2 H2O (R00009, EC 1.11.1.6). Catalysed by catalase: Bsph_0149, Bsph_0354, Bsph_0716, Bsph_1276.
Glycine => L-Serine. 5,10-Methylenetetrahydrofolate + Glycine + H2O <=> Tetrahydrofolate + L-Serine (R00945, EC 2.1.2.1). Catalysed by glycine hydroxymethyltransferase: Bsph_1005.
(S)-Malate <=> Pyruvate. (S)-Malate + NAD+ <=> Pyruvate + CO2 + NADH + H+ (R00214, EC 1.1.1.38). Catalysed by malate dehydrogenase (oxaloacetate-decarboxylating): Bsph_2148.
Acetyl phosphate <=> Acetyl-CoA. Acetyl-CoA + Orthophosphate <=> CoA + Acetyl phosphate (R00230, EC 2.3.1.8). Catalysed by putative phosphotransacetylase: Bsph_2105, Bsph_2106.
Acetate => Acetyl-CoA. ATP + Acetate + CoA <=> AMP + Diphosphate + Acetyl-CoA (R00235, EC 6.2.1.1). Catalysed by acetyl-CoA synthetase: acsA (Bsph_4146), Bsph_4196, Bsph_4572.
Formate + Tetrahydrofolate => 10-Formyltetrahydrofolate. Tetrahydrofolate + Formate + ATP <=> ADP + Orthophosphate + 10-Formyltetrahydrofolate (R00943, EC 6.3.4.3). Catalysed by formate--tetrahydrofolate ligase: Bsph_2203.
10-Formyltetrahydrofolate => 5,10-Methenyltetrahydrofolate. 5,10-Methenyltetrahydrofolate + H2O <=> 10-Formyltetrahydrofolate + H+ (R01655, EC 3.5.4.9). Catalysed by methylenetetrahydrofolate dehydrogenase (NADP+) / methenyltetrahydrofolate cyclohydrolase: folD (Bsph_3514).
5,10-Methenyltetrahydrofolate => 5,10-Methylenetetrahydrofolate. 5,10-Methylenetetrahydrofolate + NADP+ <=> 5,10-Methenyltetrahydrofolate + NADPH (R01220, EC 1.5.1.5). Catalysed by methylenetetrahydrofolate dehydrogenase (NADP+) / methenyltetrahydrofolate cyclohydrolase: folD.
Propanoyl-CoA => Propenoyl-CoA. Electron-transferring flavoprotein + Propanoyl-CoA <=> Reduced electron-transferring flavoprotein + Propenoyl-CoA (R04432, EC 1.3.8.1). Catalysed by butyryl-CoA dehydrogenase: Bsph_0974.
3-Oxopropanoate => Acetyl-CoA. 3-Oxopropanoate + CoA + NAD+ <=> Acetyl-CoA + CO2 + NADH + H+ (R00705, EC 1.2.1.18, 1.2.1.27). Catalysed by malonate-semialdehyde dehydrogenase (acetylating) / methylmalonate-semialdehyde dehydrogenase: mmsA-1 (Bsph_0921), mmsA (Bsph_1308), Bsph_2004.
3-Oxopropanoate => Acetyl-CoA. 3-Oxopropanoate + CoA + NADP+ <=> Acetyl-CoA + CO2 + NADPH + H+ (R00706, EC 1.2.1.18). Catalysed by malonate-semialdehyde dehydrogenase (acetylating) / methylmalonate-semialdehyde dehydrogenase: mmsA-1, mmsA, Bsph_2004.
Oxaloacetate => Phosphoenolpyruvate. ATP + Oxaloacetate <=> ADP + Phosphoenolpyruvate + CO2 (R00341, EC 4.1.1.49). Catalysed by phosphoenolpyruvate carboxykinase (ATP): Bsph_4252.
D-Ribose 5-phosphate <=> 5-Phospho-alpha-D-ribose 1-diphosphate. ATP + D-Ribose 5-phosphate <=> AMP + 5-Phospho-alpha-D-ribose 1-diphosphate (R01049, EC 2.7.6.1). Catalysed by ribose-phosphate pyrophosphokinase: Bsph_0071.
Pyruvate => Acetyl-CoA. Pyruvate + CoA + NAD+ <=> Acetyl-CoA + CO2 + NADH + H+ (R00209, EC 1.2.1.104). Catalysed by pyruvate dehydrogenase E1 component subunit alpha: Bsph_1363; pyruvate dehydrogenase E1 component subunit beta: Bsph_1364; dihydrolipoyl dehydrogenase: Bsph_1277, Bsph_1366, Bsph_3495; pyruvate dehydrogenase E2 component (dihydrolipoyllysine-residue acetyltransferase): Bsph_1365.
Butanoyl-CoA => Crotonoyl-CoA. Butanoyl-CoA + FAD <=> FADH2 + Crotonoyl-CoA (R01175, EC 1.3.8.1). Catalysed by butyryl-CoA dehydrogenase: Bsph_0974.
(S)-3-Hydroxybutanoyl-CoA <=> Acetoacetyl-CoA. (S)-3-Hydroxybutanoyl-CoA + NADP+ <=> Acetoacetyl-CoA + NADPH + H+ (R01976, EC 1.1.1.157). Catalysed by 3-hydroxybutyryl-CoA dehydrogenase: Bsph_0516, Bsph_0972.
2-Oxoglutarate => Succinyl-CoA. 2-Oxoglutarate + CoA + NAD+ <=> Succinyl-CoA + CO2 + NADH + H+ (R08549, EC 1.2.1.105). Catalysed by 2-oxoglutarate dehydrogenase E1 component: Bsph_2785; dihydrolipoyl dehydrogenase: Bsph_1277, Bsph_1366, Bsph_3495; 2-oxoglutarate dehydrogenase E2 component (dihydrolipoamide succinyltransferase): Bsph_2786.
L-Serine => Ammonia + Pyruvate. L-Serine <=> Pyruvate + Ammonia (R00220, EC 4.3.1.17, 4.3.1.19). Catalysed by L-serine dehydratase: Bsph_1506, Bsph_1508; threonine dehydratase: Bsph_0932.
Ammonia => Carbamoyl phosphate. ATP + Ammonia + HCO3- <=> ADP + Carbamoyl phosphate + H2O (R00150, EC 2.7.2.2). Catalysed by carbamate kinase: Bsph_2904.
Formate => CO2. Formate + NAD+ <=> H+ + CO2 + NADH (R00519, EC 1.17.1.9). Catalysed by formate dehydrogenase major subunit: Bsph_3324.
D-Gluconic acid => 6-Phospho-D-gluconate. ATP + D-Gluconic acid <=> ADP + 6-Phospho-D-gluconate (R01737, EC 2.7.1.12). Catalysed by gluconokinase: Bsph_4718.
Formamide => Formate + Ammonia. Formamide + H2O <=> Formate + Ammonia (R00524, EC 3.5.1.49). Catalysed by formamidase: Bsph_0692.

Modules complete in this genome:
Serine biosynthesis, glycerate-3P => serine (M00020)
Cysteine biosynthesis, serine => cysteine (M00021)
Citrate cycle, first carbon oxidation, oxaloacetate => 2-oxoglutarate (M00010)
Citrate cycle, second carbon oxidation, 2-oxoglutarate => oxaloacetate (M00011)
Glyoxylate cycle (M00012)
Glycolysis, core module involving three-carbon compounds (M00002)
PRPP biosynthesis, ribose-5P => PRPP (M00005)
Pentose phosphate pathway, non-oxidative phase, fructose-6P => ribose-5P (M00007)
Citrate cycle (TCA cycle, Krebs cycle) (M00009)
Glycine cleavage system (M00621)
Pyruvate oxidation, pyruvate => acetyl-CoA (M00307)
